Generated by homology with MetaCyc database (JunGeng/Microbiota-D3): glycolysis I (from glucose 6-phosphate)
Organism: Thomasclavelia ramosa DSM 1402
10 reactions and 16 genes.

1. 2,3-bisphosphoglycerate-dependent phosphoglycerate mutase (RXN-15513), EC 5.4.2.11
   2-phospho-D-glycerate <=> 3-phospho-D-glycerate  (system)
   Genes: gpmA

2. 2,3-bisphosphoglycerate-independent phosphoglycerate mutase;2,3-bisphosphoglycerate-dependent phosphoglycerate mutase;cofactor-independent phosphoglycerate mutase (3PGAREARR-RXN), EC 5.4.2.12
   2-phospho-D-glycerate <=> 3-phospho-D-glycerate  (system)
   Genes: gpmI

3. phosphoglycerate kinase;3-phosphoglycerate kinase (PHOSGLYPHOS-RXN), EC 2.7.2.3
   ATP + 3-phospho-D-glycerate <=> ADP + 3-phospho-D-glyceroyl-phosphate  (system)
   Genes: I6I62_RS15270

4. glyceraldehyde-3-phosphate dehydrogenase;NAD-dependent glyceraldehyde-3-phosphate dehydrogenase;NAD+-dependent glyceraldehyde-3-phosphate dehydrogenase;glyceraldehyde 3-phosphate dehydrogenase (GAPOXNPHOSPHN-RXN), EC 1.2.1.12
   D-glyceraldehyde 3-phosphate + NAD+ + phosphate <=> 3-phospho-D-glyceroyl-phosphate + NADH + H+  (system)
   Genes: gap

5. enolase;phosphoglycerate enolase;phosphopyruvate hydratase (2PGADEHYDRAT-RXN), EC 4.2.1.11
   2-phospho-D-glycerate <=> phosphoenolpyruvate + H2O  (system)
   Genes: eno or eno

6. pyruvate kinase (PEPDEPHOS-RXN), EC 2.7.1.40
   ADP + phosphoenolpyruvate + H+ => ATP + pyruvate  (system)
   Genes: pyk or WP_003534505.1

7. phosphohexose isomerase;phosphoglucose isomerase;glucose-6-phosphate isomerase;Glucose-6-phosphate isomerase;glucose 6-phosphate isomerase (PGLUCISOM-RXN), EC 5.3.1.9
   D-glucose-6-phosphate <=> beta-D-fructofuranose 6-phosphate  (system)
   Genes: I6I62_RS06570

8. 6-phosphofructokinase;6-phosphofructose kinase (6PFRUCTPHOS-RXN), EC 2.7.1.11
   ATP + beta-D-fructofuranose 6-phosphate => ADP + beta-D-fructose 1,6-bisphosphate + H+  (system)
   Genes: WP_003534661.1 or WP_003535722.1 or I6I62_RS06235 or I6I62_RS14550 or pfkA or I6I62_RS07645

9. fructose-bisphosphate aldolase;fructose-1,6-bisphosphate aldolase;D-fructose-1,6-bisphosphate D-glyceraldehyde-3-phosphate-lyase (glycerone-phosphate-forming);fructose bisphosphate aldolase;D-fructose 1,6-bisphosphate aldolase (F16ALDOLASE-RXN), EC 4.1.2.13
   beta-D-fructose 1,6-bisphosphate <=> glycerone phosphate + D-glyceraldehyde 3-phosphate  (system)
   Genes: fba

10. triose phosphate isomerase;D-glyceraldehyde-3-phosphate aldose-ketose-isomerase;triosephosphate isomerase;triose-phosphate isomerase (TRIOSEPISOMERIZATION-RXN), EC 5.3.1.1
   D-glyceraldehyde 3-phosphate <=> glycerone phosphate  (system)
   Genes: tpiA

Genes: gpmA, gap, fba, WP_003534661.1, WP_003535722.1, I6I62_RS06235, I6I62_RS14550, pfkA, I6I62_RS07645, gpmI, eno, tpiA, I6I62_RS15270, I6I62_RS06570, pyk, WP_003534505.1